Glycine, serine, alanine, and threonine metabolism in Bacillus mycoides BHP
Subsystem of AGORA2 Bacillus mycoides BHP, a genome-scale metabolic model of Bacillus mycoides BHP, version 2.01. It holds 20 reactions and 26 genes.

1. aspartate kinase, irreversible
   L-aspartate + ATP -> 4-Phospho-L-aspartate + ADP  (cytosol)
   Genes: Bacillus_mycoides_BHP__.RAST.CDS.935 or Bacillus_mycoides_BHP__.RAST.CDS.4395

2. aspartate-semialdehyde dehydrogenase, EC 1.2.1.11
   L-Aspartate 4-semialdehyde + NADP+ + phosphate <-> 4-Phospho-L-aspartate + H+ + NADPH  (cytosol)
   Genes: Bacillus_mycoides_BHP__.RAST.CDS.936

3. pro-D[c]:oxygen oxidoreductase (deaminating), EC 1.4.3.3
   O2 + D-proline -> 1-pyrroline-2-carboxylate + Hydrogen peroxide + H+  (cytosol)
   Genes: Bacillus_mycoides_BHP__.RAST.CDS.5491

4. Glycine Hydroxymethyltransferase, Reversible, EC 2.1.2.1
   L-serine + 5,6,7,8-Tetrahydrofolate <-> Glycine + H2O + 5,10-Methylenetetrahydrofolate  (cytosol)
   Genes: Bacillus_mycoides_BHP__.RAST.CDS.2536 or Bacillus_mycoides_BHP__.RAST.CDS.54

5. glycine-cleavage complex, EC 1.4.4.2
   Glycine + H+ + Lipoylprotein -> S-Aminomethyldihydrolipoylprotein + CO2  (cytosol)
   Genes: Bacillus_mycoides_BHP__.RAST.CDS.1479 or Bacillus_mycoides_BHP__.RAST.CDS.1480

6. glycine cleavage complex, EC 2.1.2.10
   S-Aminomethyldihydrolipoylprotein + 5,6,7,8-Tetrahydrofolate -> Dihydrolipolprotein + 5,10-Methylenetetrahydrofolate + Ammonium  (cytosol)
   Genes: Bacillus_mycoides_BHP__.RAST.CDS.2225 and Bacillus_mycoides_BHP__.RAST.CDS.1481

7. glycine-cleavage complex, EC 1.8.1.4
   Dihydrolipolprotein + NAD+ -> H+ + Lipoylprotein + NADH  (cytosol)
   Genes: (unknown gene and Bacillus_mycoides_BHP__.RAST.CDS.2225) or (Bacillus_mycoides_BHP__.RAST.CDS.2225 and Bacillus_mycoides_BHP__.RAST.CDS.1480 and Bacillus_mycoides_BHP__.RAST.CDS.1479)

8. glycine C-acetyltransferase, EC 2.3.1.29
   Acetyl-CoA + Glycine <-> L-2-amino-3-oxobutanoic acid + CoA  (cytosol)
   Genes: Bacillus_mycoides_BHP__.RAST.CDS.3298

9. glycerate dehydrogenase, EC 1.1.1.29
   H+ + 3-hydroxypyruvate + NADH <-> D-glycerate + NAD+  (cytosol)
   Genes: Bacillus_mycoides_BHP__.RAST.CDS.4065 or Bacillus_mycoides_BHP__.RAST.CDS.2133

10. Glycerate dehydrogenase (NADP), EC 1.1.1.79, 1.1.1.81
   H+ + 3-hydroxypyruvate + NADPH <-> D-glycerate + NADP+  (cytosol)
   Genes: Bacillus_mycoides_BHP__.RAST.CDS.4065 or Bacillus_mycoides_BHP__.RAST.CDS.2133

11. homoserine dehydrogenase (NADH), EC 1.1.1.3
   L-homoserine + NAD+ <-> L-Aspartate 4-semialdehyde + H+ + NADH  (cytosol)
   Genes: Bacillus_mycoides_BHP__.RAST.CDS.2623 or Bacillus_mycoides_BHP__.RAST.CDS.4597 or Bacillus_mycoides_BHP__.RAST.CDS.5369

12. homoserine dehydrogenase (NADPH), EC 1.1.1.3
   L-homoserine + NADP+ <-> L-Aspartate 4-semialdehyde + H+ + NADPH  (cytosol)
   Genes: Bacillus_mycoides_BHP__.RAST.CDS.2623 or Bacillus_mycoides_BHP__.RAST.CDS.4597 or Bacillus_mycoides_BHP__.RAST.CDS.5369

13. homoserine kinase, EC 2.7.1.39
   ATP + L-homoserine -> ADP + H+ + O-phosphonato-L-homoserine(2-)  (cytosol)
   Genes: Bacillus_mycoides_BHP__.RAST.CDS.4599

14. Threonine Synthase, EC 4.2.3.1
   H2O + O-phosphonato-L-homoserine(2-) -> phosphate + L-threonine  (cytosol)
   Genes: Bacillus_mycoides_BHP__.RAST.CDS.4598

15. L-threonine dehydrogenase, EC 1.1.1.103
   NAD+ + L-threonine -> L-2-amino-3-oxobutanoic acid + H+ + NADH  (cytosol)
   Genes: Bacillus_mycoides_BHP__.RAST.CDS.3299

16. L-Threonine Deaminase, EC 4.3.1.19
   L-threonine -> 2-Oxobutanoate + Ammonium  (cytosol)
   Genes: Bacillus_mycoides_BHP__.RAST.CDS.3101 or Bacillus_mycoides_BHP__.RAST.CDS.4434

17. 3-Phospho-D-glycerateNAD+ 2-oxidoreductase, EC 1.1.1.95
   3-Phospho-D-glycerate + NAD+ <-> 3-phosphonatooxypyruvate(3-) + H+ + NADH  (cytosol)
   Genes: Bacillus_mycoides_BHP__.RAST.CDS.287

18. Phosphoserine Transaminase, EC 2.6.1.52
   3-phosphonatooxypyruvate(3-) + L-glutamate -> 2-Oxoglutarate + O-Phospho-L-serine  (cytosol)
   Genes: Bacillus_mycoides_BHP__.RAST.CDS.288

19. sarcosine oxidase, EC 1.5.3.1
   H2O + O2 + Sarcosine -> formaldehyde + Glycine + Hydrogen peroxide  (cytosol)
   Genes: unknown gene and Bacillus_mycoides_BHP__.RAST.CDS.5495

20. d_Serine deaminase, EC 4.3.1.18
   D-serine -> Ammonium + Pyruvate  (cytosol)
   Genes: Bacillus_mycoides_BHP__.RAST.CDS.4370 or Bacillus_mycoides_BHP__.RAST.CDS.780